haeplu (asaldivar93/haematococcus_lacustris): G_Transport, thylakoid lumen
Organism: an organism or community that the file does not name
20 reactions and 8 genes.

reaction | equation | compartment | EC | gene rule | PMID
ACAROtu: alpha-carotene transport | alpha-Carotene [chloroplast] ⇌ alpha-Carotene [thylakoid] | several | - | - | -
CAROtu: beta carotene transport (Thylakoid Lumen) | beta-Carotene [thylakoid] ⇌ beta-Carotene [chloroplast] | several | - | - | -
CHLAtu: chlorophyll a transport, lumen | Chlorophyll a [chloroplast] ⇌ Chlorophyll a [thylakoid] | several | - | - | -
CHLDBtu: chlorophyllide b transport, lumen | Chlorophyllide b [chloroplast] ⇌ Chlorophyllide b [thylakoid] | several | - | - | -
GCAROtu: gamma-carotene transport | gamma-Carotene [chloroplast] ⇌ gamma-Carotene [thylakoid] | several | - | - | -
GGDPtu: Geranylgeranyl diphosphate transport via diffusion, thylakoid lumen | Geranylgeranyl diphosphate [chloroplast] ⇌ Geranylgeranyl diphosphate [thylakoid] | several | - | - | -
GTHOXtu: oxidized glutathione transport via diffusion, lumen | Oxidized glutathione [chloroplast] ⇌ Oxidized glutathione [thylakoid] | several | - | - | -
GTHRDtu: reduced glutathione transport via diffusion, lumen | Reduced glutathione [chloroplast] ⇌ Reduced glutathione [thylakoid] | several | - | - | -
H2Othu: H2O transport by passive diffusion, Thylakoid Lumen | H2O [thylakoid] ⇌ H2O [chloroplast] | several | - | KAL6759153.1 or KAL6754476.1 or KAL6754476.1 or KAL6754476.1 or KAL6754476.1 | -
Htu: proton transport via diffusion, thylakoid lumen | H+ [chloroplast] ⇌ H+ [thylakoid] | several | - | - | -
MG2tu: Divalent cation (Mg2+) transport system, thylakoid | Magnesium [chloroplast] ⇌ Magnesium [thylakoid] | several | - | - | -
NADPHtu: NADPH transport  by free diffusion, Thylakoid Lumen | NADPH [chloroplast] ⇌ NADPH [thylakoid] | several | - | - | -
NADPtu: NADP transport  by free diffusion, Thylakoid Lumen | NADP+ [chloroplast] ⇌ NADP+ [thylakoid] | several | - | - | -
O2trhu: O2 transport (diffusion), Thylakoid Lumen | O2 [chloroplast] ⇌ O2 [thylakoid] | several | - | - | -
PDPtu: Isopentenyl diphosphate transport via diffusion, thylakoid lumen | Phytyl diphosphate [chloroplast] ⇌ Phytyl diphosphate [thylakoid] | several | - | - | -
PPItu: Diphosphate transport via diffusion, thylakoid lumen | Diphosphate [chloroplast] ⇌ Diphosphate [thylakoid] | several | - | - | -
VIOXANth: violaxanthin transport, chloroplast | Violaxanthin [cytoplasm] → Violaxanthin [chloroplast] | several | - | - | -
VIOXANtu: violaxanthin transport, thylakoid lumen | Violaxanthin [chloroplast] → Violaxanthin [thylakoid] | several | - | - | -
CHLDA1tu: chlorophyllide a transport via ABC system, thylakoid lumen | ATP [chloroplast] + Chlorophyllide a [thylakoid] + H2O [chloroplast] → ADP [chloroplast] + Chlorophyllide a [chloroplast] + H+ [chloroplast] + Phosphate [chloroplast] | several | - | KAL6745559.1 or KAL6745560.1 or KAL6765994.1 or KAL6749643.1 or KAL6758588.1 or KAL6759443.1 | -
CHLDA2tu: chlorophyllide a transport via ABC system, thylakoid lumen | ATP [chloroplast] + Chlorophyllide a [chloroplast] + H2O [chloroplast] → ADP [chloroplast] + Chlorophyllide a [thylakoid] + H+ [chloroplast] + Phosphate [chloroplast] | several | - | KAL6745559.1 or KAL6745560.1 or KAL6765994.1 or KAL6749643.1 or KAL6758588.1 or KAL6759443.1 | -